One subsystem of AGORA2 Pseudomonas putida BIRD 1, a genome-scale metabolic model of Pseudomonas putida BIRD 1, version 2.01: 378 reactions (part 2 of 2).
Reactions are grouped by the subsystem they have in other AGORA2 strains.

187. Glycylproline diffusion extracellular to periplasm
   Glycylproline [extracellular] <=> Glycylproline [periplasm]

188. Glycyl-L-proline transport via ABC system, periplasmatic
   ATP [cytoplasm] + Glycylproline [periplasm] + H2O [cytoplasm] => ADP [cytoplasm] + Glycylproline [cytoplasm] + H+ [cytoplasm] + phosphate [cytoplasm]

189. Glycyl-L-tyrosine diffusion extracellular to periplasm
   Glycyl-L-tyrosine [extracellular] <=> Glycyl-L-tyrosine [periplasm]

190. Glycyl-L-tyrosine transport via ABC system, periplasmatic
   ATP [cytoplasm] + Glycyl-L-tyrosine [periplasm] + H2O [cytoplasm] => ADP [cytoplasm] + Glycyl-L-tyrosine [cytoplasm] + H+ [cytoplasm] + phosphate [cytoplasm]

191. Glycine diffusion extracellular to periplasm
   Glycine [extracellular] <=> Glycine [periplasm]

192. Glycine Reversible Transport via Proton Symport, periplasmatic
   Glycine [periplasm] + H+ [periplasm] <=> Glycine [cytoplasm] + H+ [cytoplasm]

193. Water diffusion extracellular to periplasm
   H2O [extracellular] <=> H2O [periplasm]

194. H2O Transport via Diffusion, periplasmatic
   H2O [periplasm] <=> H2O [cytoplasm]

195. Hexadecanoate (n-C16:0) diffusion extracellular to periplasm
   Hexadecanoate (n-C16:0) [extracellular] <=> Hexadecanoate (n-C16:0) [periplasm]

196. Hexadecanoate transport via proton symport, periplasmatic
   H+ [periplasm] + Hexadecanoate (n-C16:0) [periplasm] => H+ [cytoplasm] + Hexadecanoate (n-C16:0) [cytoplasm]

197. hexanesulfonate diffusion extracellular to periplasm
   hexanesulfonate [extracellular] <=> hexanesulfonate [periplasm]

198. hexanesulfonate transport via ABC system, periplasmatic
   ATP [cytoplasm] + H2O [cytoplasm] + hexanesulfonate [periplasm] => ADP [cytoplasm] + H+ [cytoplasm] + hexanesulfonate [cytoplasm] + phosphate [cytoplasm]

199. Mercury (Hg+2) ABC transporter, periplasmatic
   ATP [cytoplasm] + H2O [cytoplasm] + Hg2+ [cytoplasm] => ADP [cytoplasm] + H+ [cytoplasm] + Hg2+ [periplasm] + phosphate [cytoplasm]

200. Hg2+ diffusion extracellular to periplasm
   Hg2+ [extracellular] <=> Hg2+ [periplasm]

201. L-histidine diffusion extracellular to periplasm
   L-histidine [extracellular] <=> L-histidine [periplasm]

202. Transport of L-Histidine by Y+ Transporter, periplasmatic
   L-histidine [cytoplasm] <=> L-histidine [periplasm]

203. L-histidine transport via ABC system, periplasmatic, EC 3.6.3.21
   ATP [cytoplasm] + H2O [cytoplasm] + L-histidine [periplasm] => ADP [cytoplasm] + H+ [cytoplasm] + L-histidine [cytoplasm] + phosphate [cytoplasm]

204. L histidine transport in via proton symport, periplasmatic
   H+ [periplasm] + L-histidine [periplasm] => H+ [cytoplasm] + L-histidine [cytoplasm]

205. Hypoxanthine diffusion extracellular to periplasm
   Hypoxanthine [extracellular] <=> Hypoxanthine [periplasm]

206. Hypoxanthine Transport, periplasmatic
   Hypoxanthine [periplasm] <=> Hypoxanthine [cytoplasm]

207. proton diffusion extracellular to periplasm
   H+ [extracellular] <=> H+ [periplasm]

208. L-isoleucine diffusion extracellular to periplasm
   L-isoleucine [extracellular] <=> L-isoleucine [periplasm]

209. L-isoleucine transport via ABC system, periplasmatic
   ATP [cytoplasm] + H2O [cytoplasm] + L-isoleucine [periplasm] => ADP [cytoplasm] + H+ [cytoplasm] + L-isoleucine [cytoplasm] + phosphate [cytoplasm]

210. L-isoleucine reversible transport via proton symport, periplasmatic
   H+ [periplasm] + L-isoleucine [periplasm] <=> H+ [cytoplasm] + L-isoleucine [cytoplasm]

211. Isethionic acid diffusion extracellular to periplasm
   Isethionic acid [extracellular] <=> Isethionic acid [periplasm]

212. isethionate transport via ABC system, periplasmatic
   ATP [cytoplasm] + H2O [cytoplasm] + Isethionic acid [periplasm] => ADP [cytoplasm] + H+ [cytoplasm] + Isethionic acid [cytoplasm] + phosphate [cytoplasm]

213. Isovalerate, 3-Methylbutanoate diffusion extracellular to periplasm
   Isovalerate, 3-Methylbutanoate [extracellular] <=> Isovalerate, 3-Methylbutanoate [periplasm]

214. Isovalerate transport via proton symport, periplasmatic
   H+ [periplasm] + Isovalerate, 3-Methylbutanoate [periplasm] <=> H+ [cytoplasm] + Isovalerate, 3-Methylbutanoate [cytoplasm]

215. D-lactate diffusion extracellular to periplasm
   D-lactate [extracellular] <=> D-lactate [periplasm]

216. D-Lactate Transport via Proton Symport, periplasmatic
   H+ [periplasm] + D-lactate [periplasm] <=> H+ [cytoplasm] + D-lactate [cytoplasm]

217. L-lactate diffusion extracellular to periplasm
   L-lactate [extracellular] <=> L-lactate [periplasm]

218. L-Lactate Reversible Transport via Proton Symport, periplasmatic
   H+ [periplasm] + L-lactate [periplasm] <=> H+ [cytoplasm] + L-lactate [cytoplasm]

219. L-cysteate(1-) diffusion extracellular to periplasm
   L-cysteate(1-) [extracellular] <=> L-cysteate(1-) [periplasm]

220. L-cysteate transport via ABC system, periplasmatic
   L-cysteate(1-) [periplasm] + ATP [cytoplasm] + H2O [cytoplasm] => L-cysteate(1-) [cytoplasm] + ADP [cytoplasm] + H+ [cytoplasm] + phosphate [cytoplasm]

221. L-leucine diffusion extracellular to periplasm
   L-leucine [extracellular] <=> L-leucine [periplasm]

222. L-leucine transport via ABC system, periplasmatic
   ATP [cytoplasm] + H2O [cytoplasm] + L-leucine [periplasm] => ADP [cytoplasm] + H+ [cytoplasm] + L-leucine [cytoplasm] + phosphate [cytoplasm]

223. L-leucine reversible transport via proton symport, periplasmatic
   H+ [periplasm] + L-leucine [periplasm] <=> H+ [cytoplasm] + L-leucine [cytoplasm]

224. L-lysine diffusion extracellular to periplasm
   L-lysine [extracellular] <=> L-lysine [periplasm]

225. L-lysine reversible transport via proton symport, periplasmatic
   H+ [periplasm] + L-lysine [periplasm] <=> H+ [cytoplasm] + L-lysine [cytoplasm]

226. L-lysine transport out via proton antiport (cytoplasm to extracellular), periplasmatic
   H+ [periplasm] + L-lysine [cytoplasm] => H+ [cytoplasm] + L-lysine [periplasm]

227. Maltohexaose diffusion extracellular to periplasm
   Maltohexaose [extracellular] <=> Maltohexaose [periplasm]

228. maltohexaose transport via ABC system, periplasmatic
   ATP [cytoplasm] + H2O [cytoplasm] + Maltohexaose [periplasm] => ADP [cytoplasm] + H+ [cytoplasm] + Maltohexaose [cytoplasm] + phosphate [cytoplasm]

229. maltotriose diffusion extracellular to periplasm
   maltotriose [extracellular] <=> maltotriose [periplasm]

230. Maltotriose transport via ABC system, periplasmatic, EC 3.6.3
   ATP [cytoplasm] + H2O [cytoplasm] + maltotriose [periplasm] => ADP [cytoplasm] + H+ [cytoplasm] + maltotriose [cytoplasm] + phosphate [cytoplasm]

231. Maltose diffusion extracellular to periplasm
   Maltose [extracellular] <=> Maltose [periplasm]

232. maltose transport via ABC system, periplasmatic, EC 3.6.3.19
   ATP [cytoplasm] + H2O [cytoplasm] + Maltose [periplasm] => ADP [cytoplasm] + H+ [cytoplasm] + Maltose [cytoplasm] + phosphate [cytoplasm]

233. maltose transport via PEP:Pyr PTS, periplasmatic
   Maltose [periplasm] + Phosphoenolpyruvate [cytoplasm] => Maltose 6-phosphate [cytoplasm] + Pyruvate [cytoplasm]

234. (S)-malate(2-) diffusion extracellular to periplasm
   L-malate [extracellular] <=> L-malate [periplasm]

235. Malate transport via proton symport (2 H), periplasmatic
   2 H+ [periplasm] + L-malate [periplasm] => 2 H+ [cytoplasm] + L-malate [cytoplasm]

236. L-malate reversible transport via proton symport, periplasmatic
   H+ [periplasm] + L-malate [periplasm] <=> H+ [cytoplasm] + L-malate [cytoplasm]

237. D-Mannose diffusion extracellular to periplasm
   D-Mannose [extracellular] <=> D-Mannose [periplasm]

238. D-mannose transport via PEP:Pyr PTS, periplasmatic
   D-Mannose [periplasm] + Phosphoenolpyruvate [cytoplasm] => D-Mannose 6-phosphate [cytoplasm] + Pyruvate [cytoplasm]

239. methanol diffusion extracellular to periplasm
   methanol [extracellular] <=> methanol [periplasm]

240. Methanol Diffusion, periplasmatic
   methanol [periplasm] <=> methanol [cytoplasm]

241. L-methionyl-L-alanine diffusion extracellular to periplasm
   L-methionyl-L-alanine [extracellular] <=> L-methionyl-L-alanine [periplasm]

242. L-methionyl-L-alanine transport via ABC system, periplasmatic
   ATP [cytoplasm] + H2O [cytoplasm] + L-methionyl-L-alanine [periplasm] => ADP [cytoplasm] + H+ [cytoplasm] + L-methionyl-L-alanine [cytoplasm] + phosphate [cytoplasm]

243. L-methionine-R-sulfoxide diffusion extracellular to periplasm
   L-methionine-R-sulfoxide [extracellular] <=> L-methionine-R-sulfoxide [periplasm]

244. L-methionine R-oxide transport via ABC system, periplasmatic
   ATP [cytoplasm] + H2O [cytoplasm] + L-methionine-R-sulfoxide [periplasm] => ADP [cytoplasm] + H+ [cytoplasm] + L-methionine-R-sulfoxide [cytoplasm] + phosphate [cytoplasm]

245. L-Methionine Sulfoxide diffusion extracellular to periplasm
   L-Methionine Sulfoxide [extracellular] <=> L-Methionine Sulfoxide [periplasm]

246. L-methionine S-oxide transport via ABC system, periplasmatic
   ATP [cytoplasm] + H2O [cytoplasm] + L-Methionine Sulfoxide [periplasm] => ADP [cytoplasm] + H+ [cytoplasm] + L-Methionine Sulfoxide [cytoplasm] + phosphate [cytoplasm]

247. D-Methionine diffusion extracellular to periplasm
   D-Methionine [extracellular] <=> D-Methionine [periplasm]

248. D-methionine transport via ABC system, periplasmatic
   ATP [cytoplasm] + H2O [cytoplasm] + D-Methionine [periplasm] => ADP [cytoplasm] + H+ [cytoplasm] + D-Methionine [cytoplasm] + phosphate [cytoplasm]

249. L-methionine diffusion extracellular to periplasm
   L-methionine [extracellular] <=> L-methionine [periplasm]

250. L-methionine transport via ABC system, periplasmatic
   ATP [cytoplasm] + H2O [cytoplasm] + L-methionine [periplasm] => ADP [cytoplasm] + H+ [cytoplasm] + L-methionine [cytoplasm] + phosphate [cytoplasm]

251. magnesium diffusion extracellular to periplasm
   magnesium [extracellular] <=> magnesium [periplasm]

252. magnesium transport via ABC system, periplasmatic
   ATP [cytoplasm] + H2O [cytoplasm] + magnesium [periplasm] => ADP [cytoplasm] + H+ [cytoplasm] + magnesium [cytoplasm] + phosphate [cytoplasm]

253. magnesium transport in/out via permease (no H+), periplasmatic
   magnesium [cytoplasm] <=> magnesium [periplasm]

254. Menaquinone Secretion/ Uptake (Menaquinone 8), periplasmatic
   Menaquinone 8 [cytoplasm] <=> Menaquinone 8 [periplasm]

255. Menaquinone 8 diffusion extracellular to periplasm
   Menaquinone 8 [extracellular] <=> Menaquinone 8 [periplasm]

256. Mn2+ diffusion extracellular to periplasm
   Mn2+ [extracellular] <=> Mn2+ [periplasm]

257. manganese transport in via proton symport, periplasmatic
   H+ [periplasm] + Mn2+ [periplasm] => H+ [cytoplasm] + Mn2+ [cytoplasm]

258. D-Mannitol diffusion extracellular to periplasm
   D-Mannitol [extracellular] <=> D-Mannitol [periplasm]

259. mannitol transport via PEP:Pyr PTS, periplasmatic
   D-Mannitol [periplasm] + Phosphoenolpyruvate [cytoplasm] => D-Mannitol 1-phosphate [cytoplasm] + Pyruvate [cytoplasm]

260. 3-(n-Morpholino)Propanesulfonic Acid diffusion extracellular to periplasm
   3-(n-Morpholino)Propanesulfonic Acid [extracellular] <=> 3-(n-Morpholino)Propanesulfonic Acid [periplasm]

261. MOPS transport via ABC system, periplasmatic
   ATP [cytoplasm] + H2O [cytoplasm] + 3-(n-Morpholino)Propanesulfonic Acid [periplasm] => ADP [cytoplasm] + H+ [cytoplasm] + 3-(n-Morpholino)Propanesulfonic Acid [cytoplasm] + phosphate [cytoplasm]

262. methanesulfonate diffusion extracellular to periplasm
   methanesulfonate [extracellular] <=> methanesulfonate [periplasm]

263. methanesulfonate transport via ABC system (periplasm), periplasmatic
   ATP [cytoplasm] + H2O [cytoplasm] + methanesulfonate [periplasm] => ADP [cytoplasm] + H+ [cytoplasm] + methanesulfonate [cytoplasm] + phosphate [cytoplasm]

264. Sodium diffusion extracellular to periplasm
   Sodium [extracellular] <=> Sodium [periplasm]

265. Sodium Proton Antiporter (H:Na Is 1:1), periplasmatic
   H+ [periplasm] + Sodium [cytoplasm] <=> H+ [cytoplasm] + Sodium [periplasm]

266. Nitrosochloramphenicol diffusion extracellular to periplasm
   Nitrosochloramphenicol [extracellular] <=> Nitrosochloramphenicol [periplasm]

267. Nitrosochloramphenicol transport, reversible, hypothetical reaction, periplasmatic
   Nitrosochloramphenicol [periplasm] <=> Nitrosochloramphenicol [cytoplasm]

268. Neoprontosil diffusion extracellular to periplasm
   Neoprontosil [extracellular] <=> Neoprontosil [periplasm]

269. Neoprontosil transport via proton symport, periplasmatic
   H+ [periplasm] + Neoprontosil [periplasm] <=> H+ [cytoplasm] + Neoprontosil [cytoplasm]

270. Transport of Ammonium ion, periplasmatic
   Ammonium [periplasm] <=> Ammonium [cytoplasm]

271. Ammonium diffusion extracellular to periplasm
   Ammonium [extracellular] <=> Ammonium [periplasm]

272. NMN diffusion extracellular to periplasm
   NMN [extracellular] <=> NMN [periplasm]

273. NMN permease, periplasmatic
   NMN [periplasm] => NMN [cytoplasm]

274. Nitrite diffusion extracellular to periplasm
   Nitrite [extracellular] <=> Nitrite [periplasm]

275. nitrite transport in via proton symport, reversible, periplasmatic
   H+ [periplasm] + Nitrite [periplasm] <=> H+ [cytoplasm] + Nitrite [cytoplasm]

276. nitrate transport in via nitrite antiport, periplasmatic
   Nitrite [cytoplasm] + Nitrate [periplasm] => Nitrite [periplasm] + Nitrate [cytoplasm]

277. Nitrate diffusion extracellular to periplasm
   Nitrate [extracellular] <=> Nitrate [periplasm]

278. nitrate transport via ABC system, periplasmatic, EC 3.6.3.26
   ATP [cytoplasm] + H2O [cytoplasm] + Nitrate [periplasm] => ADP [cytoplasm] + H+ [cytoplasm] + Nitrate [cytoplasm] + phosphate [cytoplasm]

279. nitrate transport in via proton symport, periplasmatic
   H+ [periplasm] + Nitrate [periplasm] => H+ [cytoplasm] + Nitrate [cytoplasm]

280. Nitrazepam, Benzalin, Neozepam diffusion extracellular to periplasm
   Nitrazepam, Benzalin, Neozepam [extracellular] <=> Nitrazepam, Benzalin, Neozepam [periplasm]

281. Nitrazepam transport, reversible, hypothetical reaction, periplasmatic
   Nitrazepam, Benzalin, Neozepam [periplasm] <=> Nitrazepam, Benzalin, Neozepam [cytoplasm]

282. O2 transport in via diffusion, periplasmatic
   O2 [periplasm] => O2 [cytoplasm]

283. O2 diffusion extracellular to periplasm
   O2 [extracellular] <=> O2 [periplasm]

284. octadecanoate (n-C18:0) diffusion extracellular to periplasm
   octadecanoate (n-C18:0) [extracellular] <=> octadecanoate (n-C18:0) [periplasm]

285. Octadecanoate transport via proton symport, periplasmatic
   H+ [periplasm] + octadecanoate (n-C18:0) [periplasm] => H+ [cytoplasm] + octadecanoate (n-C18:0) [cytoplasm]

286. Olsalazine diffusion extracellular to periplasm
   Olsalazine [extracellular] <=> Olsalazine [periplasm]

287. Olsalazine transport via proton symport, periplasmatic
   H+ [periplasm] + Olsalazine [periplasm] <=> H+ [cytoplasm] + Olsalazine [cytoplasm]

288. Oxalate secretion by diffusion, periplasmatic
   oxalate(2-) [cytoplasm] => oxalate(2-) [periplasm]

289. oxalate(2-) diffusion extracellular to periplasm
   oxalate(2-) [extracellular] <=> oxalate(2-) [periplasm]

290. Lead diffusion extracellular to periplasm
   Lead [extracellular] <=> Lead [periplasm]

291. Lead (Pb+2) ABC transporter, periplasmatic
   ATP [cytoplasm] + H2O [cytoplasm] + Lead [cytoplasm] => ADP [cytoplasm] + H+ [cytoplasm] + Lead [periplasm] + phosphate [cytoplasm]

292. Protoheme diffusion extracellular to periplasm
   Protoheme [extracellular] <=> Protoheme [periplasm]

293. Heme transport via ABC system, periplasmatic
   ATP [cytoplasm] + H2O [cytoplasm] + Protoheme [periplasm] => ADP [cytoplasm] + H+ [cytoplasm] + Protoheme [cytoplasm] + phosphate [cytoplasm]

294. L-phenylalanine diffusion extracellular to periplasm
   L-phenylalanine [extracellular] <=> L-phenylalanine [periplasm]

295. L-phenylalanine reversible transport via proton symport, periplasmatic
   H+ [periplasm] + L-phenylalanine [periplasm] <=> H+ [cytoplasm] + L-phenylalanine [cytoplasm]

296. keto-phenylpyruvate diffusion extracellular to periplasm
   keto-phenylpyruvate [extracellular] <=> keto-phenylpyruvate [periplasm]

297. Phenylpyruvate transport in via proton symport reversible, periplasmatic
   H+ [periplasm] + keto-phenylpyruvate [periplasm] <=> H+ [cytoplasm] + keto-phenylpyruvate [cytoplasm]

298. Pimelate diffusion extracellular to periplasm
   Pimelate [extracellular] <=> Pimelate [periplasm]

299. pimelate transport via diffusion, reversible, periplasmatic
   Pimelate [periplasm] <=> Pimelate [cytoplasm]

300. phosphate transport via ABC system, periplasmatic
   ATP [cytoplasm] + H2O [cytoplasm] + phosphate [periplasm] => ADP [cytoplasm] + H+ [cytoplasm] + 2 phosphate [cytoplasm]

301. PIt6b irreversible, periplasmatic
   H+ [periplasm] + phosphate [periplasm] => H+ [cytoplasm] + phosphate [cytoplasm]

302. PIt7ir, periplasmatic
   3 Sodium [periplasm] + phosphate [periplasm] => 3 Sodium [cytoplasm] + phosphate [cytoplasm]

303. hydrogenphosphate diffusion extracellular to periplasm
   phosphate [extracellular] <=> phosphate [periplasm]

304. (R)-Pantothenate diffusion extracellular to periplasm
   (R)-Pantothenate [extracellular] <=> (R)-Pantothenate [periplasm]

305. Pantothenate sodium symporter, periplasmatic
   Sodium [periplasm] + (R)-Pantothenate [periplasm] => Sodium [cytoplasm] + (R)-Pantothenate [cytoplasm]

306. Propionate transport via proton symport reversible, periplasmatic
   H+ [cytoplasm] + Propionate [cytoplasm] <=> H+ [periplasm] + Propionate [periplasm]

307. propionate diffusion extracellular to periplasm
   Propionate [extracellular] <=> Propionate [periplasm]

308. Diphosphate export via proton symport, periplasmatic
   H+ [cytoplasm] + Diphosphate [cytoplasm] => H+ [periplasm] + Diphosphate [periplasm]

309. Diphosphate diffusion extracellular to periplasm
   Diphosphate [extracellular] <=> Diphosphate [periplasm]

310. Prontosil diffusion extracellular to periplasm
   Prontosil [extracellular] <=> Prontosil [periplasm]

311. Prontosil transport via proton symport, periplasmatic
   H+ [periplasm] + Prontosil [periplasm] <=> H+ [cytoplasm] + Prontosil [cytoplasm]

312. L-proline diffusion extracellular to periplasm
   L-proline [extracellular] <=> L-proline [periplasm]

313. Transport of Proline via Pat4, periplasmatic
   L-proline [periplasm] <=> L-proline [cytoplasm]

314. L-proline transport via ABC system, periplasmatic
   ATP [cytoplasm] + H2O [cytoplasm] + L-proline [periplasm] => ADP [cytoplasm] + H+ [cytoplasm] + phosphate [cytoplasm] + L-proline [cytoplasm]

315. L proline transport in via proton symport, periplasmatic
   H+ [periplasm] + L-proline [periplasm] => H+ [cytoplasm] + L-proline [cytoplasm]

316. Na+/Proline-L Symporter, periplasmatic
   Sodium [periplasm] + L-proline [periplasm] => Sodium [cytoplasm] + L-proline [cytoplasm]

317. Putrescine diffusion extracellular to periplasm
   Putrescine [extracellular] <=> Putrescine [periplasm]

318. Putrescine-ABC transport, periplasmatic, EC 3.6.3.31
   ATP [cytoplasm] + H2O [cytoplasm] + Putrescine [periplasm] => ADP [cytoplasm] + H+ [cytoplasm] + phosphate [cytoplasm] + Putrescine [cytoplasm]

319. putrescine transport in via proton symport, periplasmatic
   H+ [periplasm] + Putrescine [periplasm] <=> H+ [cytoplasm] + Putrescine [cytoplasm]

320. pyruvate diffusion extracellular to periplasm
   Pyruvate [extracellular] <=> Pyruvate [periplasm]

321. Riboflavin diffusion extracellular to periplasm
   Riboflavin [extracellular] <=> Riboflavin [periplasm]

322. riboflavin transport in via proton symport reversible, periplasmatic
   H+ [periplasm] + Riboflavin [periplasm] <=> H+ [cytoplasm] + Riboflavin [cytoplasm]

323. D-ribose diffusion extracellular to periplasm
   D-ribose [extracellular] <=> D-ribose [periplasm]

324. D-ribose transport via ABC system, periplasmatic, EC 3.6.3.17
   ATP [cytoplasm] + H2O [cytoplasm] + D-ribose [periplasm] => ADP [cytoplasm] + H+ [cytoplasm] + phosphate [cytoplasm] + D-ribose [cytoplasm]

325. D-ribose transport out via ABC system, periplasmatic
   ATP [cytoplasm] + H2O [cytoplasm] + D-ribose [cytoplasm] => ADP [cytoplasm] + H+ [cytoplasm] + phosphate [cytoplasm] + D-ribose [periplasm]

326. Salicin diffusion extracellular to periplasm
   Salicin [extracellular] <=> Salicin [periplasm]

327. salicin transport via PEP:Pyr PTS, periplasmatic
   Phosphoenolpyruvate [cytoplasm] + Salicin [periplasm] => Pyruvate [cytoplasm] + Salicin 6-phosphate [cytoplasm]

328. Sulfanilamide diffusion extracellular to periplasm
   Sulfanilamide [extracellular] <=> Sulfanilamide [periplasm]

329. Sulfanilamide transport via proton symport, periplasmatic
   H+ [periplasm] + Sulfanilamide [periplasm] <=> H+ [cytoplasm] + Sulfanilamide [cytoplasm]

330. D-glucitol diffusion extracellular to periplasm
   D-glucitol [extracellular] <=> D-glucitol [periplasm]

331. D sorbitol transport via PEPPyr PTS, periplasmatic
   Phosphoenolpyruvate [cytoplasm] + D-glucitol [periplasm] => Pyruvate [cytoplasm] + D-Sorbitol 6-phosphate [cytoplasm]

332. D-serine diffusion extracellular to periplasm
   D-serine [extracellular] <=> D-serine [periplasm]

333. d_Serine transport via proton symport, periplasmatic
   H+ [periplasm] + D-serine [periplasm] <=> H+ [cytoplasm] + D-serine [cytoplasm]

334. L-serine diffusion extracellular to periplasm
   L-serine [extracellular] <=> L-serine [periplasm]

335. Major Facilitator (Mfs) Tcdb:2.A.18.8.1, periplasmatic
   H+ [periplasm] + L-serine [periplasm] => H+ [cytoplasm] + L-serine [cytoplasm]

336. Major Facilitator (Mfs) Tcdb:2.A.1.44.1, periplasmatic
   L-serine [periplasm] <=> L-serine [cytoplasm]

337. sulfate diffusion extracellular to periplasm
   sulfate [extracellular] <=> sulfate [periplasm]

338. sulfate transport in via proton symport, periplasmatic
   H+ [periplasm] + sulfate [periplasm] <=> H+ [cytoplasm] + sulfate [cytoplasm]

339. sulfate transport via ABC system, periplasmatic, EC 3.6.3.25
   ATP [cytoplasm] + H2O [cytoplasm] + sulfate [periplasm] => ADP [cytoplasm] + H+ [cytoplasm] + phosphate [cytoplasm] + sulfate [cytoplasm]

340. Spermidine diffusion extracellular to periplasm
   Spermidine [extracellular] <=> Spermidine [periplasm]

341. spermidine transport via ABC system, periplasmatic, EC 3.6.3.31
   ATP [cytoplasm] + H2O [cytoplasm] + Spermidine [periplasm] => ADP [cytoplasm] + H+ [cytoplasm] + phosphate [cytoplasm] + Spermidine [cytoplasm]

342. Sulfasalazine diffusion extracellular to periplasm
   Sulfasalazine [extracellular] <=> Sulfasalazine [periplasm]

343. Sulfasalazine transport via proton symport, periplasmatic
   H+ [periplasm] + Sulfasalazine [periplasm] <=> H+ [cytoplasm] + Sulfasalazine [cytoplasm]

344. Succinate diffusion extracellular to periplasm
   Succinate [extracellular] <=> Succinate [periplasm]

345. succinate transport via proton symport (2 H), periplasmatic
   2 H+ [periplasm] + Succinate [periplasm] => 2 H+ [cytoplasm] + Succinate [cytoplasm]

346. Succinate transport via diffusion, periplasmatic
   Succinate [cytoplasm] <=> Succinate [periplasm]

347. Sucrose diffusion extracellular to periplasm
   Sucrose [extracellular] <=> Sucrose [periplasm]

348. sucrose transport via PEP:Pyr PTS, periplasmatic
   Phosphoenolpyruvate [cytoplasm] + Sucrose [periplasm] => Pyruvate [cytoplasm] + Sucrose 6-phosphate [cytoplasm]

349. sulfoacetate diffusion extracellular to periplasm
   sulfoacetate [extracellular] <=> sulfoacetate [periplasm]

350. sulfoacetate transport via ABC system, periplasmatic
   ATP [cytoplasm] + H2O [cytoplasm] + sulfoacetate [periplasm] => ADP [cytoplasm] + H+ [cytoplasm] + phosphate [cytoplasm] + sulfoacetate [cytoplasm]

351. Sulfapyridine diffusion extracellular to periplasm
   Sulfapyridine [extracellular] <=> Sulfapyridine [periplasm]

352. Sulfapyridine transport via proton symport, periplasmatic
   H+ [periplasm] + Sulfapyridine [periplasm] <=> H+ [cytoplasm] + Sulfapyridine [cytoplasm]

353. 1,2,4-Triaminobenzene diffusion extracellular to periplasm
   1,2,4-Triaminobenzene [extracellular] <=> 1,2,4-Triaminobenzene [periplasm]

354. 1 2 4-Triaminobenzene transport via proton symport, periplasmatic
   H+ [periplasm] + 1,2,4-Triaminobenzene [periplasm] <=> H+ [cytoplasm] + 1,2,4-Triaminobenzene [cytoplasm]

355. Taurine diffusion extracellular to periplasm
   Taurine [extracellular] <=> Taurine [periplasm]

356. taurine transport via ABC system, periplasmatic, EC 3.6.3.36
   ATP [cytoplasm] + H2O [cytoplasm] + Taurine [periplasm] => ADP [cytoplasm] + H+ [cytoplasm] + phosphate [cytoplasm] + Taurine [cytoplasm]

357. Thiamin diffusion extracellular to periplasm
   Thiamin [extracellular] <=> Thiamin [periplasm]

358. thiamine transport via ABC system, periplasmatic
   ATP [cytoplasm] + H2O [cytoplasm] + Thiamin [periplasm] => ADP [cytoplasm] + H+ [cytoplasm] + phosphate [cytoplasm] + Thiamin [cytoplasm]

359. Thiamine Transport in via Proton Antiport, periplasmatic
   H+ [cytoplasm] + Thiamin [periplasm] <=> H+ [periplasm] + Thiamin [cytoplasm]

360. Trehalose diffusion extracellular to periplasm
   Trehalose [extracellular] <=> Trehalose [periplasm]

361. trehalose transport via PEP:Pyr PTS, periplasmatic, EC 2.7.1.69
   Phosphoenolpyruvate [cytoplasm] + Trehalose [periplasm] => Pyruvate [cytoplasm] + alpha,alpha-Trehalose 6-phosphate [cytoplasm]

362. L-tryptophan diffusion extracellular to periplasm
   L-tryptophan [extracellular] <=> L-tryptophan [periplasm]

363. L-tryptophan reversible transport via proton symport, periplasmatic
   H+ [periplasm] + L-tryptophan [periplasm] <=> H+ [cytoplasm] + L-tryptophan [cytoplasm]

364. thiosulfate(2-) diffusion extracellular to periplasm
   thiosulfate(2-) [extracellular] <=> thiosulfate(2-) [periplasm]

365. thiosulfate transport via ABC system, periplasmatic, EC 3.6.3.25
   ATP [cytoplasm] + H2O [cytoplasm] + thiosulfate(2-) [periplasm] => ADP [cytoplasm] + H+ [cytoplasm] + phosphate [cytoplasm] + thiosulfate(2-) [cytoplasm]

366. tetradecanoate (n-C14:0) diffusion extracellular to periplasm
   tetradecanoate (n-C14:0) [extracellular] <=> tetradecanoate (n-C14:0) [periplasm]

367. Tetradecanoate transport via proton symport, periplasmatic
   H+ [periplasm] + tetradecanoate (n-C14:0) [periplasm] => H+ [cytoplasm] + tetradecanoate (n-C14:0) [cytoplasm]

368. L-tyrosine diffusion extracellular to periplasm
   L-tyrosine [extracellular] <=> L-tyrosine [periplasm]

369. L-tyrosine reversible transport via proton symport, periplasmatic
   H+ [periplasm] + L-tyrosine [periplasm] <=> H+ [cytoplasm] + L-tyrosine [cytoplasm]

370. uracil diffusion extracellular to periplasm
   uracil [extracellular] <=> uracil [periplasm]

371. uracil transport in via proton symport, periplasmatic
   H+ [periplasm] + uracil [periplasm] => H+ [cytoplasm] + uracil [cytoplasm]

372. Urea diffusion extracellular to periplasm
   Urea [extracellular] <=> Urea [periplasm]

373. Urea Transport via Facilitate Diffusion, periplasmatic
   Urea [periplasm] <=> Urea [cytoplasm]

374. L-valine diffusion extracellular to periplasm
   L-valine [extracellular] <=> L-valine [periplasm]

375. L-valine transport via ABC system, periplasmatic
   ATP [cytoplasm] + H2O [cytoplasm] + L-valine [periplasm] => ADP [cytoplasm] + H+ [cytoplasm] + phosphate [cytoplasm] + L-valine [cytoplasm]

376. L-valine reversible transport via proton symport, periplasmatic
   H+ [periplasm] + L-valine [periplasm] <=> H+ [cytoplasm] + L-valine [cytoplasm]

377. Xanthine diffusion extracellular to periplasm
   Xanthine [extracellular] <=> Xanthine [periplasm]

378. xanthine transport in via proton symport, periplasmatic
   H+ [periplasm] + Xanthine [periplasm] => H+ [cytoplasm] + Xanthine [cytoplasm]

Subsystem: Transport, periplasmatic